1262799.0 (lanl/friendlyNets): Propanoate metabolism
Organism: Clostridium sp. CAG:354
5 reactions and 8 genes.
The model file names no subsystems; reactions are grouped by the subsystem or pathway that their identifiers have in BiGG, VMH, KEGG or MetaCyc, so a group may be only a fragment of its pathway.

- 2-Oxobutyrate + CoA <-> Formate + Propionyl-CoA in the cytosol. propanoyl-CoA:formate C-propanoyltransferase (EC 2.3.1.-, 2.3.1.54), encoded by CDE11583.1.
- Phosphate + Propionyl-CoA <-> Propionyl phosphate + CoA in the cytosol. propanoyl-CoA:phosphate propanoyltransferase (EC 2.3.1.-, 2.3.1.222, 2.3.1.8), encoded by CDE10208.1.
- 1,2-Propanediol + NAD <-> L-Lactaldehyde + NADH + H+ in the cytosol. Propane-1,2-diol:NAD+ oxidoreductase (EC 1.1.1.77), encoded by CDE10587.1.
- Propanal + NADH + H+ <-> Optal + NAD in the cytosol. Propane-1,3-diol:NAD+ 1-oxidoreductase (EC 1.1.1.1, 1.1.1.202), encoded by CDE09915.1.
- CoA + 2-Oxobutyrate + 2 Oxidizedferredoxin -> CO2 + H+ + Propionyl-CoA + 2 Reducedferredoxin in the cytosol. 2-oxobutanoate:ferredoxin 2-oxidoreductase (CoA-propanoylating) (EC 1.2.7.1, 1.2.7.2), encoded by CDE10918.1 or CDE10915.1 or CDE10917.1 or CDE10916.1.

Genes: CDE11583.1, CDE10208.1, CDE10587.1, CDE09915.1, CDE10918.1, CDE10915.1, CDE10917.1, CDE10916.1